Path2Models BMID000000141981: Benzoate degradation
Organism: Bifidobacterium adolescentis (strain ATCC 15703 / DSM 20083 / NCTC 11814 / E194a)
5 reactions and 3 genes.
The model assigns no subsystems; reactions are grouped by the KEGG pathway of their KEGG reaction, so a group may be only a fragment of its pathway. Arrows are two-way because the pipeline did not curate directions.

reaction | equation | compartment | EC | gene rule | PMID
MNXR353_i: acetaldehyde:NAD+ oxidoreductase (CoA-acetylating) | H(+) + NADH(2-) + acetyl-CoA(4-) <-> CoA + acetaldehyde + NAD(+) | intracellular | 1.2.1.10 | adhE or MetaCyc_GHPT_335_MONOMER | -
MNXR3655_i: 2-Carboxy-2,5-dihydro-5-oxofuran-2-acetate lyase (decyclizing) | H(+) + 3-carboxy-cis,cis-muconate(3-) <-> 2-(carboxylatomethyl)-5-oxo-2,5-dihydro-2-furoate(2-) | intracellular | 5.5.1.2 | - | -
MNXR228_i: 4-Carboxymuconolactone carboxy-lyase | H(+) + 2-(carboxylatomethyl)-5-oxo-2,5-dihydro-2-furoate(2-) <-> CO(2) + 5-oxo-4,5-dihydro-2-furylacetate | intracellular | 4.1.1.44 | MetaCyc_GHPT_898_MONOMER | -
MNXR4008_i: 4-carboxymethylbut-3-en-4-olide enol-lactonohydrolase | H2O + 5-oxo-4,5-dihydro-2-furylacetate <-> H(+) + 3-oxoadipate | intracellular | 3.1.1.24 | - | -
MNXR4119_i: Protocatechuate:oxygen 3,4-oxidoreductase (decyclizing) | 2 H(+) + 3-carboxy-cis,cis-muconate(3-) <-> 3,4-dihydroxybenzoate + dioxygen | intracellular | 1.13.11.3 | - | -